Arginine and proline metabolism in Escherichia coli 99 0713
Subsystem of AGORA2 Escherichia coli 99 0713, a genome-scale metabolic model of Escherichia coli 99 0713, version 2.01. It holds 45 reactions and 73 genes.

- 1-Pyrroline-4-hydroxy-2-carboxylate + Water + proton ⇌ 2,5-Dioxopentanoate + Ammonium in the cytosol. 1-Pyrroline-4-hydroxy-2-carboxylate aminohydrolase (decyclizing) (EC 3.5.4.22), encoded by BE07_RS20630. MetaNetX MNXR93752.
- 5-Deoxyadenosine + Water → 5-deoxyribose + Adenine in the cytosol. 5-deoxyadenosine nuclosidase, no gene assigned.
- trans-Aconitate + S-Adenosyl-L-methionine → E-3-carboxy-2-pentenedioate 6-methyl ester + S-Adenosyl-L-homocysteine in the cytosol. Trans-aconitate methyltransferase (EC 2.1.1.144), encoded by BE07_RS14040 or WP_001286577.1. MetaNetX MNXR441.
- S-Adenosyl-L-methionine + [Myeline basic protein] L-arginine ⇌ S-Adenosyl-L-homocysteine + proton + [Myeline basic protein] N(omega)-methyl-L-arginine in the cytosol. S-Adenosyl-L-methionine:[myelin-basic-protein]-arginine N-omega methyltransferase, encoded by WP_000096047.1.
- N(2)-acetyl-L-ornithine + 2-Oxoglutarate ⇌ 2-acetamido-5-oxopentanoate + L-glutamate in the cytosol. acetylornithine transaminase (EC 2.6.1.11), encoded by 1005424.3.4802_7.peg. MetaNetX MNXR30610.
- ATP + L-glutamate → ADP + L-Glutamate 5-phosphate in the cytosol. glutamate 5-kinase (EC 2.7.2.11), encoded by 1005424.3.405.peg. MetaNetX MNXR32778.
- L-Glutamate 5-phosphate + proton + Nicotinamide adenine dinucleotide phosphate - reduced ⇌ L-Glutamate 5-semialdehyde + Nicotinamide adenine dinucleotide phosphate + hydrogenphosphate in the cytosol. Glutamate-5-semialdehyde dehydrogenase, reversible (EC 1.2.1.41), encoded by BE07_RS21690. MetaNetX MNXR2454.
- N(2)-acetyl-L-ornithine + L-glutamate ⇌ N-acetyl-L-glutamate(2-) + Ornithine in the cytosol. ornithine transacetylase (EC 2.3.1.35), encoded by 1005424.3.4801.peg. MetaNetX MNXR32051.
- N-acetyl-L-glutamate(2-) + ATP → N-acetyl-L-gamma-glutamyl phosphate(3-) + ADP in the cytosol. acetylglutamate kinase (EC 2.7.2.8), encoded by (WP_001295507.1 or BE07_RS02065) or (BE07_RS02065 or WP_001295507.1). MetaNetX MNXR382.
- 4-Aminobutanoate + L-arginine ⇌ 4-Guanidinobutanoate + Ornithine in the cytosol. L-Arginine:glycine amidinotransferase, encoded by BE07_RS22935 or BE07_RS09255 or BE07_RS18315 or BE07_RS02120.
- 4-Guanidinobutanoate + Water ⇌ 4-Aminobutanoate + Urea in the cytosol. 4-Guanidinobutanoate amidinohydrolase, encoded by BE07_RS21020 or WP_001301830.1.
- Water + 2 proton + Urea → Carbon dioxide + 2 Ammonium in the cytosol. urease (EC 3.5.1.5), encoded by (BE07_RS16630 and BE07_RS16625 and BE07_RS0124575) or ((BE07_RS16615 or WP_001142971.1) and (WP_001021389.1 or BE07_RS16610) and (BE07_RS16620 or WP_000966485.1) and BE07_RS16635). MetaNetX MNXR84402.
- S-Adenosyl-L-methionine + proton → S-Adenosylmethioninamine + Carbon dioxide in the cytosol. Adenosylmethionine Decarboxylase (EC 4.1.1.50), encoded by BE07_RS22400. Rhea 15984; KEGG R00178; MetaNetX MNXR95455.
- Allophanate + Water + 3 proton → 2 Carbon dioxide + 2 Ammonium in the cytosol. allophanate hydrolase (EC 3.5.1.54), encoded by BE07_RS19055 and BE07_RS19060. MetaNetX MNXR81667.
- 4-Guanidinobutanamide + Water → 4-Guanidinobutanoate + Ammonium in the cytosol. amidase (EC 3.5.1.4), encoded by BE07_RS21805. MetaNetX MNXR81677.
- Water + 2-Phenylacetamide → Ammonium + phenylacetate in the cytosol. amidase (EC 3.5.1.4), encoded by BE07_RS21805. MetaNetX MNXR81678.
- Acetamide + Water → Acetate + Ammonium in the cytosol. amidase (EC 3.5.1.4), encoded by BE07_RS21805. MetaNetX MNXR81680.
- Acrylamide + Water → acrylate + Ammonium in the cytosol. amidase (EC 3.5.1.4), encoded by BE07_RS21805. MetaNetX MNXR81681.
- L-arginine + proton → agmatinium(2+) + Carbon dioxide in the cytosol. arginine decarboxylase (EC 4.1.1.19), encoded by BE07_RS01300 or BE07_RS06895 or (WP_000978640.1 or WP_001295380.1). MetaNetX MNXR778.
- agmatinium(2+) + Water → Putrescine + Urea in the cytosol. agmatinase (EC 3.5.3.11), encoded by WP_000105566.1 or BE07_RS06905. MetaNetX MNXR558.
- Putrescine + Spermidine ⇌ trimethylenediaminium + Homospermidine in the cytosol. Spermidine:putrescine 4-aminobutyltransferase, encoded by WP_001301705.1 or BE07_RS02160.
- 2 Putrescine ⇌ Homospermidine + Ammonium in the cytosol. Putrescine:putrescine 4-aminobutyltransferase (ammonia-forming), encoded by BE07_RS02160 or WP_001301705.1.
- 2-Oxoglutarate + Putrescine → 4-Aminobutanal + L-glutamate in the cytosol. Putrescine Transaminase (EC 2.6.1.29), encoded by WP_001297164.1 or BE07_RS06270. MetaNetX MNXR32288.
- L-arginine ⇌ D-arginine in the cytosol. Arginine racemase, encoded by BE07_RS02835 or BE07_RS09965.
- L-arginine + Succinyl-CoA → Coenzyme A + proton + N2-Succinyl-L-arginine in the cytosol. Arginine succinyltransferase (EC 2.3.1.109), encoded by WP_000989419.1 or BE07_RS13025. MetaNetX MNXR879.
- 2 Water + 2 proton + N2-Succinyl-L-arginine → Carbon dioxide + 2 Ammonium + N2-Succinyl-L-ornithine in the cytosol. Succinylarginine dihydrolase (EC 2.6.1.69), encoded by WP_000995025.1 or BE07_RS13035. MetaNetX MNXR84149.
- 2-Oxoglutarate + N2-Succinyl-L-ornithine → L-glutamate + N2-Succinyl-L-glutamate 5-semialdehyde in the cytosol. Succinylornithine transaminase (EC 2.6.1.81), encoded by BE07_RS13020. MetaNetX MNXR32423.
- Water + Nicotinamide adenine dinucleotide + N2-Succinyl-L-glutamate 5-semialdehyde → 2 proton + Nicotinamide adenine dinucleotide - reduced + N2-Succinyl-L-glutamate in the cytosol. Succinylglutamic semialdehyde dehydrogenase (EC 1.2.1.71), encoded by BE07_RS13030. MetaNetX MNXR4831.
- Water + N2-Succinyl-L-glutamate → L-glutamate + Succinate in the cytosol. Succinylglutamate desuccinylase (EC 3.5.1.96), encoded by (WP_000368529.1 or BE07_RS13040) or (WP_000368529.1 or BE07_RS13040). MetaNetX MNXR32394.
- ATP + Carbon dioxide + Ammonium → ADP + Carbamoyl phosphate + 2 proton in the cytosol. Carbamate kinase, encoded by WP_000038002.1 or BE07_RS21110 or BE07_RS19830 or WP_000855395.1 or WP_000661633.1.
- N(2)-acetyl-L-ornithine + Carbamoyl phosphate → N-Acetyl-L-citrulline + hydrogenphosphate in the cytosol. N-acetylornithine carbamoyltransferase (EC 2.1.3.9), encoded by WP_000087269.1 or BE07_RS06915 or BE07_RS09250 or WP_000098609.1. MetaNetX MNXR8742.
- creatinine + Water + proton ⇌ N-Methylhydantoin + Ammonium in the cytosol. Creatinine iminohydrolase, encoded by WP_001176295.1 or BE07_RS15000.
- 2-Oxoglutarate + erythro-4-hydroxy-L-glutamate(1-) → 4-hydroxy-2-oxoglutarate(2-) + L-glutamate in the cytosol. L-Erythro-4-Hydroxyglutamate:2-Oxoglutarate Aminotransferase (EC 2.6.1.1), encoded by BE07_RS17790. MetaNetX MNXR33771.
- 4-hydroxy-2-oxoglutarate(2-) ⇌ glyoxylate + Pyruvate in the cytosol. 2-dehydro-3-deoxy-phosphogluconate aldolase (EC 4.1.2.14), encoded by (BE07_RS12515 and BE07_RS12515) or BE07_RS12515. MetaNetX MNXR1487.
- gamma-glutamyl-gamma-butyraldehyde + Water + Nicotinamide adenine dinucleotide phosphate ⇌ gamma-glutamyl-gamma aminobutyric acid + 2 proton + Nicotinamide adenine dinucleotide phosphate - reduced in the cytosol. gamma-glutamyl-gamma aminobutyric acid dehydrogenase (EC 1.2.1.-), encoded by BE07_RS14860 or (BE07_RS04795 or WP_000799956.1). MetaNetX MNXR2598.
- gamma-glutamyl-gamma-butyraldehyde + Water + Nicotinamide adenine dinucleotide ⇌ gamma-glutamyl-gamma aminobutyric acid + 2 proton + Nicotinamide adenine dinucleotide - reduced in the cytosol. Gamma-glutamyl-gamma aminobutyric acid dehydrogenase, NAD (EC 1.2.1.-), encoded by BE07_RS14860 or (BE07_RS04795 or WP_000799956.1). MetaNetX MNXR85589.
- 5-Methylthioadenosine + Water → 5-Methylthio-D-ribose + Adenine in the cytosol. methylthioadenosine nucleosidase (EC 3.2.2.16), encoded by BE07_RS22210 and BE07_RS22210. MetaNetX MNXR3638.
- Nicotinamide adenine dinucleotide phosphate + L-proline ⇌ 1-Pyrroline-5-carboxylate + 2 proton + Nicotinamide adenine dinucleotide phosphate - reduced in the cytosol. L-ProlineNADP+ 5-oxidoreductase (EC 1.5.1.2), encoded by BE07_RS20790 or WP_001301911.1. MetaNetX MNXR7299.
- Nicotinamide adenine dinucleotide + L-proline → 1-Pyrroline-5-carboxylate + 2 proton + Nicotinamide adenine dinucleotide - reduced in the cytosol. L-ProlineNAD+ 5-Oxidoreductase (EC 1.5.1.2, 1.5.99.8), encoded by WP_001301911.1 or BE07_RS20790. Rhea 14108; KEGG R01248; MetaNetX MNXR102303.
- Flavin adenine dinucleotide oxidized + L-proline → 1-Pyrroline-5-carboxylate + Flavin adenine dinucleotide reduced + proton in the cytosol. Proline Dehydrogenase (EC 1.5.-.-, 1.5.99.8), encoded by BE07_RS17115. KEGG R10507; MetaNetX MNXR103187.
- trans-4-hydroxy-L-proline + Flavin adenine dinucleotide oxidized ⇌ L-1-Pyrroline-3-hydroxy-5-carboxylate + Flavin adenine dinucleotide reduced + proton in the cytosol. Proline dehydrogenase (trans-4-Hydroxy-L-proline) (EC 1.5.99.8), encoded by BE07_RS17115. MetaNetX MNXR85051.
- Glutathionylspermidine + Water → Reduced glutathione + Spermidine in the cytosol. Glutathionylspermidine amidase (EC 3.5.1.78), encoded by BE07_RS06665. MetaNetX MNXR2822.
- ATP + Reduced glutathione + Spermidine → ADP + Glutathionylspermidine + proton + hydrogenphosphate in the cytosol. Glutathionylspermidine synthetase (EC 6.3.1.8), encoded by BE07_RS06665. MetaNetX MNXR2823.
- Acetyl-CoA + Spermidine → N(1)-acetylspermidinium(2+) + Coenzyme A + proton in the cytosol. Spermidine acetyltransferase (EC 2.3.1.57), encoded by BE07_RS13825 or WP_001138581.1. MetaNetX MNXR104491.
- Acetyl-CoA + Spermidine → Coenzyme A + proton + N(8)-acetylspermidinium(2+) in the cytosol. Spermidine acetyltransferase (N8) (EC 2.3.1.57, 2.6.1.29), encoded by WP_001138581.1 or BE07_RS13825. MetaNetX MNXR104492.

Genes: BE07_RS20630, BE07_RS21020, WP_001301830.1, WP_001295507.1, BE07_RS02065, WP_000087269.1, BE07_RS06915, BE07_RS09250, WP_000098609.1, BE07_RS14040, WP_001286577.1, 1005424.3.4802_7.peg, BE07_RS22400, WP_000105566.1, BE07_RS06905, BE07_RS19055, BE07_RS19060, BE07_RS21805, BE07_RS22935, BE07_RS09255, BE07_RS18315, BE07_RS02120, BE07_RS01300, BE07_RS06895, WP_000978640.1, WP_001295380.1, BE07_RS02835, BE07_RS09965, WP_000989419.1, BE07_RS13025, WP_000038002.1, BE07_RS21110, BE07_RS19830, WP_000855395.1, WP_000661633.1, WP_001176295.1, BE07_RS15000, BE07_RS12515, BE07_RS17790, BE07_RS21690, BE07_RS14860, BE07_RS04795, WP_000799956.1, 1005424.3.405.peg, BE07_RS06665, WP_000096047.1, BE07_RS22210, 1005424.3.4801.peg, BE07_RS20790, WP_001301911.1, BE07_RS17115, WP_001301705.1, BE07_RS02160, WP_001297164.1, BE07_RS06270, WP_000995025.1, BE07_RS13035, WP_000368529.1, BE07_RS13040, BE07_RS13030, BE07_RS13020, BE07_RS13825, WP_001138581.1, BE07_RS16630, BE07_RS16625, BE07_RS0124575, BE07_RS16615, WP_001142971.1, WP_001021389.1, BE07_RS16610, BE07_RS16620, WP_000966485.1, BE07_RS16635